Organism: Homo sapiens

Pathways:
Cardiolipin Biosynthesis CL(a-13:0/a-21:0/a-13:0/i-20:0) (SMP44643); Cardiolipin Biosynthesis CL(a-13:0/a-21:0/a-13:0/i-21:0) (SMP44644); Cardiolipin Biosynthesis CL(a-13:0/a-21:0/a-13:0/i-22:0) (SMP44645); Cardiolipin Biosynthesis CL(a-13:0/a-21:0/a-13:0/i-24:0) (SMP44646); Cardiolipin Biosynthesis CL(a-13:0/a-21:0/a-15:0/18:2(9Z,11Z)) (SMP44647); Cardiolipin Biosynthesis CL(a-13:0/a-21:0/a-15:0/a-13:0) (SMP44648); Cardiolipin Biosynthesis CL(a-13:0/a-21:0/a-15:0/a-15:0) (SMP44649); Cardiolipin Biosynthesis CL(a-13:0/a-21:0/a-15:0/a-17:0) (SMP44650); Cardiolipin Biosynthesis CL(a-13:0/a-21:0/a-15:0/a-21:0) (SMP44651); Cardiolipin Biosynthesis CL(a-13:0/a-21:0/a-15:0/a-25:0) (SMP44652); Cardiolipin Biosynthesis CL(a-13:0/a-21:0/a-15:0/i-12:0) (SMP44653); Cardiolipin Biosynthesis CL(a-13:0/a-21:0/a-15:0/i-13:0) (SMP44654); Cardiolipin Biosynthesis CL(a-13:0/a-21:0/a-15:0/i-14:0) (SMP44655); Cardiolipin Biosynthesis CL(a-13:0/a-21:0/a-15:0/i-15:0) (SMP44656); Cardiolipin Biosynthesis CL(a-13:0/a-21:0/a-15:0/i-16:0) (SMP44657); Cardiolipin Biosynthesis CL(a-13:0/a-21:0/a-15:0/i-17:0) (SMP44658); Cardiolipin Biosynthesis CL(a-13:0/a-21:0/a-15:0/i-18:0) (SMP44659); Cardiolipin Biosynthesis CL(a-13:0/a-21:0/a-15:0/i-19:0) (SMP44660); Cardiolipin Biosynthesis CL(a-13:0/a-21:0/a-15:0/i-20:0) (SMP44661); Cardiolipin Biosynthesis CL(a-13:0/a-21:0/a-15:0/i-21:0) (SMP44662); Cardiolipin Biosynthesis CL(a-13:0/a-21:0/a-15:0/i-22:0) (SMP44663); Cardiolipin Biosynthesis CL(a-13:0/a-21:0/a-15:0/i-24:0) (SMP44664); Cardiolipin Biosynthesis CL(a-13:0/a-21:0/a-17:0/18:2(9Z,11Z)) (SMP44665); Cardiolipin Biosynthesis CL(a-13:0/a-21:0/a-17:0/a-13:0) (SMP44666); Cardiolipin Biosynthesis CL(a-13:0/a-21:0/a-17:0/a-15:0) (SMP44667); Cardiolipin Biosynthesis CL(a-13:0/a-21:0/a-17:0/a-17:0) (SMP44668); Cardiolipin Biosynthesis CL(a-13:0/a-21:0/a-17:0/a-21:0) (SMP44669); Cardiolipin Biosynthesis CL(a-13:0/a-21:0/a-17:0/a-25:0) (SMP44670); Cardiolipin Biosynthesis CL(a-13:0/a-21:0/a-17:0/i-12:0) (SMP44671); Cardiolipin Biosynthesis CL(a-13:0/a-21:0/a-17:0/i-13:0) (SMP44672); Cardiolipin Biosynthesis CL(a-13:0/a-21:0/a-17:0/i-14:0) (SMP44673); Cardiolipin Biosynthesis CL(a-13:0/a-21:0/a-17:0/i-15:0) (SMP44674); Cardiolipin Biosynthesis CL(a-13:0/a-21:0/a-17:0/i-16:0) (SMP44675); Cardiolipin Biosynthesis CL(a-13:0/a-21:0/a-17:0/i-17:0) (SMP44676); Cardiolipin Biosynthesis CL(a-13:0/a-21:0/a-17:0/i-18:0) (SMP44677); Cardiolipin Biosynthesis CL(a-13:0/a-21:0/a-17:0/i-19:0) (SMP44678); Cardiolipin Biosynthesis CL(a-13:0/a-21:0/a-17:0/i-20:0) (SMP44679); Cardiolipin Biosynthesis CL(a-13:0/a-21:0/a-17:0/i-21:0) (SMP44680); Cardiolipin Biosynthesis CL(a-13:0/a-21:0/a-17:0/i-22:0) (SMP44681); Cardiolipin Biosynthesis CL(a-13:0/a-21:0/a-17:0/i-24:0) (SMP44682); Cardiolipin Biosynthesis CL(a-13:0/a-21:0/a-21:0/18:2(9Z,11Z)) (SMP44683); Cardiolipin Biosynthesis CL(a-13:0/a-21:0/a-21:0/a-13:0) (SMP44684); Cardiolipin Biosynthesis CL(a-13:0/a-21:0/a-21:0/a-15:0) (SMP44685); Cardiolipin Biosynthesis CL(a-13:0/a-21:0/a-21:0/a-17:0) (SMP44686); Cardiolipin Biosynthesis CL(a-13:0/a-21:0/a-21:0/a-21:0) (SMP44687); Cardiolipin Biosynthesis CL(a-13:0/a-21:0/a-21:0/a-25:0) (SMP44688); Cardiolipin Biosynthesis CL(a-13:0/a-21:0/a-21:0/i-12:0) (SMP44689); Cardiolipin Biosynthesis CL(a-13:0/a-21:0/a-21:0/i-13:0) (SMP44690); Cardiolipin Biosynthesis CL(a-13:0/a-21:0/a-21:0/i-14:0) (SMP44691); Cardiolipin Biosynthesis CL(a-13:0/a-21:0/a-21:0/i-15:0) (SMP44692); Cardiolipin Biosynthesis CL(a-13:0/a-21:0/a-21:0/i-16:0) (SMP44693); Cardiolipin Biosynthesis CL(a-13:0/a-21:0/a-21:0/i-17:0) (SMP44694); Cardiolipin Biosynthesis CL(a-13:0/a-21:0/a-21:0/i-18:0) (SMP44695); Cardiolipin Biosynthesis CL(a-13:0/a-21:0/a-21:0/i-19:0) (SMP44696); Cardiolipin Biosynthesis CL(a-13:0/a-21:0/a-21:0/i-20:0) (SMP44697); Cardiolipin Biosynthesis CL(a-13:0/a-21:0/a-21:0/i-21:0) (SMP44698); Cardiolipin Biosynthesis CL(a-13:0/a-21:0/a-21:0/i-22:0) (SMP44699); Cardiolipin Biosynthesis CL(a-13:0/a-21:0/a-21:0/i-24:0) (SMP44700); Cardiolipin Biosynthesis CL(a-13:0/a-21:0/a-25:0/18:2(9Z,11Z)) (SMP44701); Cardiolipin Biosynthesis CL(a-13:0/a-21:0/a-25:0/a-13:0) (SMP44702); Cardiolipin Biosynthesis CL(a-13:0/a-21:0/a-25:0/a-15:0) (SMP44703); Cardiolipin Biosynthesis CL(a-13:0/a-21:0/a-25:0/a-17:0) (SMP44704); Cardiolipin Biosynthesis CL(a-13:0/a-21:0/a-25:0/a-21:0) (SMP44705); Cardiolipin Biosynthesis CL(a-13:0/a-21:0/a-25:0/a-25:0) (SMP44706); Cardiolipin Biosynthesis CL(a-13:0/a-21:0/a-25:0/i-12:0) (SMP44707); Cardiolipin Biosynthesis CL(a-13:0/a-21:0/a-25:0/i-13:0) (SMP44708); Cardiolipin Biosynthesis CL(a-13:0/a-21:0/a-25:0/i-14:0) (SMP44709); Cardiolipin Biosynthesis CL(a-13:0/a-21:0/a-25:0/i-15:0) (SMP44710); Cardiolipin Biosynthesis CL(a-13:0/a-21:0/a-25:0/i-16:0) (SMP44711); Cardiolipin Biosynthesis CL(a-13:0/a-21:0/a-25:0/i-17:0) (SMP44712); Cardiolipin Biosynthesis CL(a-13:0/a-21:0/a-25:0/i-18:0) (SMP44713); Cardiolipin Biosynthesis CL(a-13:0/a-21:0/a-25:0/i-19:0) (SMP44714); Cardiolipin Biosynthesis CL(a-13:0/a-21:0/a-25:0/i-20:0) (SMP44715); Cardiolipin Biosynthesis CL(a-13:0/a-21:0/a-25:0/i-21:0) (SMP44716); Cardiolipin Biosynthesis CL(a-13:0/a-21:0/a-25:0/i-22:0) (SMP44717); Cardiolipin Biosynthesis CL(a-13:0/a-21:0/a-25:0/i-24:0) (SMP44718); Cardiolipin Biosynthesis CL(a-13:0/a-21:0/i-12:0/18:2(9Z,11Z)) (SMP44719); Cardiolipin Biosynthesis CL(a-13:0/a-21:0/i-12:0/a-13:0) (SMP44720); Cardiolipin Biosynthesis CL(a-13:0/a-21:0/i-12:0/a-15:0) (SMP44721); Cardiolipin Biosynthesis CL(a-13:0/a-21:0/i-12:0/a-17:0) (SMP44722); Cardiolipin Biosynthesis CL(a-13:0/a-21:0/i-12:0/a-21:0) (SMP44723); Cardiolipin Biosynthesis CL(a-13:0/a-21:0/i-12:0/a-25:0) (SMP44724); Cardiolipin Biosynthesis CL(a-13:0/a-21:0/i-12:0/i-12:0) (SMP44725); Cardiolipin Biosynthesis CL(a-13:0/a-21:0/i-12:0/i-13:0) (SMP44726); Cardiolipin Biosynthesis CL(a-13:0/a-21:0/i-12:0/i-14:0) (SMP44727); Cardiolipin Biosynthesis CL(a-13:0/a-21:0/i-12:0/i-15:0) (SMP44728); Cardiolipin Biosynthesis CL(a-13:0/a-21:0/i-12:0/i-16:0) (SMP44729); Cardiolipin Biosynthesis CL(a-13:0/a-21:0/i-12:0/i-17:0) (SMP44730); Cardiolipin Biosynthesis CL(a-13:0/a-21:0/i-12:0/i-18:0) (SMP44731); Cardiolipin Biosynthesis CL(a-13:0/a-21:0/i-12:0/i-19:0) (SMP44732); Cardiolipin Biosynthesis CL(a-13:0/a-21:0/i-12:0/i-20:0) (SMP44733); Cardiolipin Biosynthesis CL(a-13:0/a-21:0/i-12:0/i-21:0) (SMP44734); Cardiolipin Biosynthesis CL(a-13:0/a-21:0/i-12:0/i-22:0) (SMP44735); Cardiolipin Biosynthesis CL(a-13:0/a-21:0/i-12:0/i-24:0) (SMP44736); Cardiolipin Biosynthesis CL(a-13:0/a-21:0/i-13:0/18:2(9Z,11Z)) (SMP44737); Cardiolipin Biosynthesis CL(a-13:0/a-21:0/i-13:0/a-13:0) (SMP44738); Cardiolipin Biosynthesis CL(a-13:0/a-21:0/i-13:0/a-15:0) (SMP44739); Cardiolipin Biosynthesis CL(a-13:0/a-21:0/i-13:0/a-17:0) (SMP44740); Cardiolipin Biosynthesis CL(a-13:0/a-21:0/i-13:0/a-21:0) (SMP44741); Cardiolipin Biosynthesis CL(a-13:0/a-21:0/i-13:0/a-25:0) (SMP44742); Cardiolipin Biosynthesis CL(a-13:0/a-21:0/i-13:0/i-12:0) (SMP44743); Cardiolipin Biosynthesis CL(a-13:0/a-21:0/i-13:0/i-13:0) (SMP44744); Cardiolipin Biosynthesis CL(a-13:0/a-21:0/i-13:0/i-14:0) (SMP44745); Cardiolipin Biosynthesis CL(a-13:0/a-21:0/i-13:0/i-15:0) (SMP44746); Cardiolipin Biosynthesis CL(a-13:0/a-21:0/i-13:0/i-16:0) (SMP44747); Cardiolipin Biosynthesis CL(a-13:0/a-21:0/i-13:0/i-17:0) (SMP44748); Cardiolipin Biosynthesis CL(a-13:0/a-21:0/i-13:0/i-18:0) (SMP44749); Cardiolipin Biosynthesis CL(a-13:0/a-21:0/i-13:0/i-19:0) (SMP44750); Cardiolipin Biosynthesis CL(a-13:0/a-21:0/i-13:0/i-20:0) (SMP44751); Cardiolipin Biosynthesis CL(a-13:0/a-21:0/i-13:0/i-21:0) (SMP44752); Cardiolipin Biosynthesis CL(a-13:0/a-21:0/i-13:0/i-22:0) (SMP44753); Cardiolipin Biosynthesis CL(a-13:0/a-21:0/i-13:0/i-24:0) (SMP44754); Cardiolipin Biosynthesis CL(a-13:0/a-21:0/i-14:0/18:2(9Z,11Z)) (SMP44755); Cardiolipin Biosynthesis CL(a-13:0/a-21:0/i-14:0/a-13:0) (SMP44756); Cardiolipin Biosynthesis CL(a-13:0/a-21:0/i-14:0/a-15:0) (SMP44757); Cardiolipin Biosynthesis CL(a-13:0/a-21:0/i-14:0/a-17:0) (SMP44758); Cardiolipin Biosynthesis CL(a-13:0/a-21:0/i-14:0/a-21:0) (SMP44759); Cardiolipin Biosynthesis CL(a-13:0/a-21:0/i-14:0/a-25:0) (SMP44760); Cardiolipin Biosynthesis CL(a-13:0/a-21:0/i-14:0/i-12:0) (SMP44761); Cardiolipin Biosynthesis CL(a-13:0/a-21:0/i-14:0/i-13:0) (SMP44762); Cardiolipin Biosynthesis CL(a-13:0/a-21:0/i-14:0/i-14:0) (SMP44763); Cardiolipin Biosynthesis CL(a-13:0/a-21:0/i-14:0/i-15:0) (SMP44764); Cardiolipin Biosynthesis CL(a-13:0/a-21:0/i-14:0/i-16:0) (SMP44765); Cardiolipin Biosynthesis CL(a-13:0/a-21:0/i-14:0/i-17:0) (SMP44766); Cardiolipin Biosynthesis CL(a-13:0/a-21:0/i-14:0/i-18:0) (SMP44767); Cardiolipin Biosynthesis CL(a-13:0/a-21:0/i-14:0/i-19:0) (SMP44768); Cardiolipin Biosynthesis CL(a-13:0/a-21:0/i-14:0/i-20:0) (SMP44769); Cardiolipin Biosynthesis CL(a-13:0/a-21:0/i-14:0/i-21:0) (SMP44770); Cardiolipin Biosynthesis CL(a-13:0/a-21:0/i-14:0/i-22:0) (SMP44771); Cardiolipin Biosynthesis CL(a-13:0/a-21:0/i-14:0/i-24:0) (SMP44772); Cardiolipin Biosynthesis CL(a-13:0/a-21:0/i-15:0/18:2(9Z,11Z)) (SMP44773); Cardiolipin Biosynthesis CL(a-13:0/a-21:0/i-15:0/a-13:0) (SMP44774); Cardiolipin Biosynthesis CL(a-13:0/a-21:0/i-15:0/a-15:0) (SMP44775); Cardiolipin Biosynthesis CL(a-13:0/a-21:0/i-15:0/a-17:0) (SMP44776); Cardiolipin Biosynthesis CL(a-13:0/a-21:0/i-15:0/a-21:0) (SMP44777); Cardiolipin Biosynthesis CL(a-13:0/a-21:0/i-15:0/a-25:0) (SMP44778); Cardiolipin Biosynthesis CL(a-13:0/a-21:0/i-15:0/i-12:0) (SMP44779); Cardiolipin Biosynthesis CL(a-13:0/a-21:0/i-15:0/i-13:0) (SMP44780); Cardiolipin Biosynthesis CL(a-13:0/a-21:0/i-15:0/i-14:0) (SMP44781); Cardiolipin Biosynthesis CL(a-13:0/a-21:0/i-15:0/i-15:0) (SMP44782); Cardiolipin Biosynthesis CL(a-13:0/a-21:0/i-15:0/i-16:0) (SMP44783); Cardiolipin Biosynthesis CL(a-13:0/a-21:0/i-15:0/i-17:0) (SMP44784); Cardiolipin Biosynthesis CL(a-13:0/a-21:0/i-15:0/i-18:0) (SMP44785); Cardiolipin Biosynthesis CL(a-13:0/a-21:0/i-15:0/i-19:0) (SMP44786); Cardiolipin Biosynthesis CL(a-13:0/a-21:0/i-15:0/i-20:0) (SMP44787); Cardiolipin Biosynthesis CL(a-13:0/a-21:0/i-15:0/i-21:0) (SMP44788); Cardiolipin Biosynthesis CL(a-13:0/a-21:0/i-15:0/i-22:0) (SMP44789); Cardiolipin Biosynthesis CL(a-13:0/a-21:0/i-15:0/i-24:0) (SMP44790); Cardiolipin Biosynthesis CL(a-13:0/a-21:0/i-16:0/18:2(9Z,11Z)) (SMP44791); Cardiolipin Biosynthesis CL(a-13:0/a-21:0/i-16:0/a-13:0) (SMP44792); Cardiolipin Biosynthesis CL(a-13:0/a-21:0/i-16:0/a-15:0) (SMP44793); Cardiolipin Biosynthesis CL(a-13:0/a-21:0/i-16:0/a-17:0) (SMP44794); Cardiolipin Biosynthesis CL(a-13:0/a-21:0/i-16:0/a-21:0) (SMP44795); Cardiolipin Biosynthesis CL(a-13:0/a-21:0/i-16:0/a-25:0) (SMP44796); Cardiolipin Biosynthesis CL(a-13:0/a-21:0/i-16:0/i-12:0) (SMP44797); Cardiolipin Biosynthesis CL(a-13:0/a-21:0/i-16:0/i-13:0) (SMP44798); Cardiolipin Biosynthesis CL(a-13:0/a-21:0/i-16:0/i-14:0) (SMP44799); Cardiolipin Biosynthesis CL(a-13:0/a-21:0/i-16:0/i-15:0) (SMP44800); Cardiolipin Biosynthesis CL(a-13:0/a-21:0/i-16:0/i-16:0) (SMP44801); Cardiolipin Biosynthesis CL(a-13:0/a-21:0/i-16:0/i-17:0) (SMP44802); Cardiolipin Biosynthesis CL(a-13:0/a-21:0/i-16:0/i-18:0) (SMP44803); Cardiolipin Biosynthesis CL(a-13:0/a-21:0/i-16:0/i-19:0) (SMP44804); Cardiolipin Biosynthesis CL(a-13:0/a-21:0/i-16:0/i-20:0) (SMP44805); Cardiolipin Biosynthesis CL(a-13:0/a-21:0/i-16:0/i-21:0) (SMP44806); Cardiolipin Biosynthesis CL(a-13:0/a-21:0/i-16:0/i-22:0) (SMP44807); Cardiolipin Biosynthesis CL(a-13:0/a-21:0/i-16:0/i-24:0) (SMP44808); Cardiolipin Biosynthesis CL(a-13:0/a-21:0/i-17:0/18:2(9Z,11Z)) (SMP44809); Cardiolipin Biosynthesis CL(a-13:0/a-21:0/i-17:0/a-13:0) (SMP44810); Cardiolipin Biosynthesis CL(a-13:0/a-21:0/i-17:0/a-15:0) (SMP44811); Cardiolipin Biosynthesis CL(a-13:0/a-21:0/i-17:0/a-17:0) (SMP44812); Cardiolipin Biosynthesis CL(a-13:0/a-21:0/i-17:0/a-21:0) (SMP44813); Cardiolipin Biosynthesis CL(a-13:0/a-21:0/i-17:0/a-25:0) (SMP44814); Cardiolipin Biosynthesis CL(a-13:0/a-21:0/i-17:0/i-12:0) (SMP44815); Cardiolipin Biosynthesis CL(a-13:0/a-21:0/i-17:0/i-13:0) (SMP44816); Cardiolipin Biosynthesis CL(a-13:0/a-21:0/i-17:0/i-14:0) (SMP44817); Cardiolipin Biosynthesis CL(a-13:0/a-21:0/i-17:0/i-15:0) (SMP44818); Cardiolipin Biosynthesis CL(a-13:0/a-21:0/i-17:0/i-16:0) (SMP44819); Cardiolipin Biosynthesis CL(a-13:0/a-21:0/i-17:0/i-17:0) (SMP44820); Cardiolipin Biosynthesis CL(a-13:0/a-21:0/i-17:0/i-18:0) (SMP44821); Cardiolipin Biosynthesis CL(a-13:0/a-21:0/i-17:0/i-19:0) (SMP44822); Cardiolipin Biosynthesis CL(a-13:0/a-21:0/i-17:0/i-20:0) (SMP44823); Cardiolipin Biosynthesis CL(a-13:0/a-21:0/i-17:0/i-21:0) (SMP44824); Cardiolipin Biosynthesis CL(a-13:0/a-21:0/i-17:0/i-22:0) (SMP44825); Cardiolipin Biosynthesis CL(a-13:0/a-21:0/i-17:0/i-24:0) (SMP44826); Cardiolipin Biosynthesis CL(a-13:0/a-21:0/i-18:0/18:2(9Z,11Z)) (SMP44827); Cardiolipin Biosynthesis CL(a-13:0/a-21:0/i-18:0/a-13:0) (SMP44828); Cardiolipin Biosynthesis CL(a-13:0/a-21:0/i-18:0/a-15:0) (SMP44829); Cardiolipin Biosynthesis CL(a-13:0/a-21:0/i-18:0/a-17:0) (SMP44830); Cardiolipin Biosynthesis CL(a-13:0/a-21:0/i-18:0/a-21:0) (SMP44831); Cardiolipin Biosynthesis CL(a-13:0/a-21:0/i-18:0/a-25:0) (SMP44832); Cardiolipin Biosynthesis CL(a-13:0/a-21:0/i-18:0/i-12:0) (SMP44833); Cardiolipin Biosynthesis CL(a-13:0/a-21:0/i-18:0/i-13:0) (SMP44834); Cardiolipin Biosynthesis CL(a-13:0/a-21:0/i-18:0/i-14:0) (SMP44835); Cardiolipin Biosynthesis CL(a-13:0/a-21:0/i-18:0/i-15:0) (SMP44836); Cardiolipin Biosynthesis CL(a-13:0/a-21:0/i-18:0/i-16:0) (SMP44837); Cardiolipin Biosynthesis CL(a-13:0/a-21:0/i-18:0/i-17:0) (SMP44838); Cardiolipin Biosynthesis CL(a-13:0/a-21:0/i-18:0/i-18:0) (SMP44839); Cardiolipin Biosynthesis CL(a-13:0/a-21:0/i-18:0/i-19:0) (SMP44840); Cardiolipin Biosynthesis CL(a-13:0/a-21:0/i-18:0/i-20:0) (SMP44841); Cardiolipin Biosynthesis CL(a-13:0/a-21:0/i-18:0/i-21:0) (SMP44842); Cardiolipin Biosynthesis CL(a-13:0/a-21:0/i-18:0/i-22:0) (SMP44843); Cardiolipin Biosynthesis CL(a-13:0/a-21:0/i-18:0/i-24:0) (SMP44844); Cardiolipin Biosynthesis CL(a-13:0/a-21:0/i-19:0/18:2(9Z,11Z)) (SMP44845); Cardiolipin Biosynthesis CL(a-13:0/a-21:0/i-19:0/a-13:0) (SMP44846); Cardiolipin Biosynthesis CL(a-13:0/a-21:0/i-19:0/a-15:0) (SMP44847); Cardiolipin Biosynthesis CL(a-13:0/a-21:0/i-19:0/a-17:0) (SMP44848); Cardiolipin Biosynthesis CL(a-13:0/a-21:0/i-19:0/a-21:0) (SMP44849); Cardiolipin Biosynthesis CL(a-13:0/a-21:0/i-19:0/a-25:0) (SMP44850); Cardiolipin Biosynthesis CL(a-13:0/a-21:0/i-19:0/i-12:0) (SMP44851); Cardiolipin Biosynthesis CL(a-13:0/a-21:0/i-19:0/i-13:0) (SMP44852); Cardiolipin Biosynthesis CL(a-13:0/a-21:0/i-19:0/i-14:0) (SMP44853); Cardiolipin Biosynthesis CL(a-13:0/a-21:0/i-19:0/i-15:0) (SMP44854); Cardiolipin Biosynthesis CL(a-13:0/a-21:0/i-19:0/i-16:0) (SMP44855); Cardiolipin Biosynthesis CL(a-13:0/a-21:0/i-19:0/i-17:0) (SMP44856); Cardiolipin Biosynthesis CL(a-13:0/a-21:0/i-19:0/i-18:0) (SMP44857); Cardiolipin Biosynthesis CL(a-13:0/a-21:0/i-19:0/i-19:0) (SMP44858); Cardiolipin Biosynthesis CL(a-13:0/a-21:0/i-19:0/i-20:0) (SMP44859); Cardiolipin Biosynthesis CL(a-13:0/a-21:0/i-19:0/i-21:0) (SMP44860); Cardiolipin Biosynthesis CL(a-13:0/a-21:0/i-19:0/i-22:0) (SMP44861); Cardiolipin Biosynthesis CL(a-13:0/a-21:0/i-19:0/i-24:0) (SMP44862); Cardiolipin Biosynthesis CL(a-13:0/a-21:0/i-20:0/18:2(9Z,11Z)) (SMP44863); Cardiolipin Biosynthesis CL(a-13:0/a-21:0/i-20:0/a-13:0) (SMP44864); Cardiolipin Biosynthesis CL(a-13:0/a-21:0/i-20:0/a-15:0) (SMP44865); Cardiolipin Biosynthesis CL(a-13:0/a-21:0/i-20:0/a-17:0) (SMP44866); Cardiolipin Biosynthesis CL(a-13:0/a-21:0/i-20:0/a-21:0) (SMP44867); Cardiolipin Biosynthesis CL(a-13:0/a-21:0/i-20:0/a-25:0) (SMP44868); Cardiolipin Biosynthesis CL(a-13:0/a-21:0/i-20:0/i-12:0) (SMP44869); Cardiolipin Biosynthesis CL(a-13:0/a-21:0/i-20:0/i-13:0) (SMP44870); Cardiolipin Biosynthesis CL(a-13:0/a-21:0/i-20:0/i-14:0) (SMP44871); Cardiolipin Biosynthesis CL(a-13:0/a-21:0/i-20:0/i-15:0) (SMP44872); Cardiolipin Biosynthesis CL(a-13:0/a-21:0/i-20:0/i-16:0) (SMP44873); Cardiolipin Biosynthesis CL(a-13:0/a-21:0/i-20:0/i-17:0) (SMP44874); Cardiolipin Biosynthesis CL(a-13:0/a-21:0/i-20:0/i-18:0) (SMP44875); Cardiolipin Biosynthesis CL(a-13:0/a-21:0/i-20:0/i-19:0) (SMP44876); Cardiolipin Biosynthesis CL(a-13:0/a-21:0/i-20:0/i-20:0) (SMP44877); Cardiolipin Biosynthesis CL(a-13:0/a-21:0/i-20:0/i-21:0) (SMP44878); Cardiolipin Biosynthesis CL(a-13:0/a-21:0/i-20:0/i-22:0) (SMP44879); Cardiolipin Biosynthesis CL(a-13:0/a-21:0/i-20:0/i-24:0) (SMP44880); Cardiolipin Biosynthesis CL(a-13:0/a-21:0/i-21:0/18:2(9Z,11Z)) (SMP44881); Cardiolipin Biosynthesis CL(a-13:0/a-21:0/i-21:0/a-13:0) (SMP44882); Cardiolipin Biosynthesis CL(a-13:0/a-21:0/i-21:0/a-15:0) (SMP44883); Cardiolipin Biosynthesis CL(a-13:0/a-21:0/i-21:0/a-17:0) (SMP44884); Cardiolipin Biosynthesis CL(a-13:0/a-21:0/i-21:0/a-21:0) (SMP44885); Cardiolipin Biosynthesis CL(a-13:0/a-21:0/i-21:0/a-25:0) (SMP44886); Cardiolipin Biosynthesis CL(a-13:0/a-21:0/i-21:0/i-12:0) (SMP44887); Cardiolipin Biosynthesis CL(a-13:0/a-21:0/i-21:0/i-13:0) (SMP44888); Cardiolipin Biosynthesis CL(a-13:0/a-21:0/i-21:0/i-14:0) (SMP44889); Cardiolipin Biosynthesis CL(a-13:0/a-21:0/i-21:0/i-15:0) (SMP44890); Cardiolipin Biosynthesis CL(a-13:0/a-21:0/i-21:0/i-16:0) (SMP44891); Cardiolipin Biosynthesis CL(a-13:0/a-21:0/i-21:0/i-17:0) (SMP44892); Cardiolipin Biosynthesis CL(a-13:0/a-21:0/i-21:0/i-18:0) (SMP44893); Cardiolipin Biosynthesis CL(a-13:0/a-21:0/i-21:0/i-19:0) (SMP44894); Cardiolipin Biosynthesis CL(a-13:0/a-21:0/i-21:0/i-20:0) (SMP44895); Cardiolipin Biosynthesis CL(a-13:0/a-21:0/i-21:0/i-21:0) (SMP44896); Cardiolipin Biosynthesis CL(a-13:0/a-21:0/i-21:0/i-22:0) (SMP44897); Cardiolipin Biosynthesis CL(a-13:0/a-21:0/i-21:0/i-24:0) (SMP44898); Cardiolipin Biosynthesis CL(a-13:0/a-21:0/i-22:0/18:2(9Z,11Z)) (SMP44899); Cardiolipin Biosynthesis CL(a-13:0/a-21:0/i-22:0/a-13:0) (SMP44900); Cardiolipin Biosynthesis CL(a-13:0/a-21:0/i-22:0/a-15:0) (SMP44901); Cardiolipin Biosynthesis CL(a-13:0/a-21:0/i-22:0/a-17:0) (SMP44902); Cardiolipin Biosynthesis CL(a-13:0/a-21:0/i-22:0/a-25:0) (SMP44903); Cardiolipin Biosynthesis CL(a-13:0/a-21:0/i-22:0/i-12:0) (SMP44904); Cardiolipin Biosynthesis CL(a-13:0/a-21:0/i-22:0/i-13:0) (SMP44905); Cardiolipin Biosynthesis CL(a-13:0/a-21:0/i-22:0/i-14:0) (SMP44906); Cardiolipin Biosynthesis CL(a-13:0/a-21:0/i-22:0/i-15:0) (SMP44907); Cardiolipin Biosynthesis CL(a-13:0/a-21:0/i-22:0/i-16:0) (SMP44908); Cardiolipin Biosynthesis CL(a-13:0/a-21:0/i-22:0/i-17:0) (SMP44909); Cardiolipin Biosynthesis CL(a-13:0/a-21:0/i-22:0/i-18:0) (SMP44910); Cardiolipin Biosynthesis CL(a-13:0/a-21:0/i-22:0/i-19:0) (SMP44911); Cardiolipin Biosynthesis CL(a-13:0/a-21:0/i-22:0/i-20:0) (SMP44912); Cardiolipin Biosynthesis CL(a-13:0/a-21:0/i-22:0/i-21:0) (SMP44913); Cardiolipin Biosynthesis CL(a-13:0/a-21:0/i-22:0/i-22:0) (SMP44914); Cardiolipin Biosynthesis CL(a-13:0/a-21:0/i-22:0/i-24:0) (SMP44915); Cardiolipin Biosynthesis CL(a-13:0/a-21:0/i-24:0/18:2(9Z,11Z)) (SMP44916); Cardiolipin Biosynthesis CL(a-13:0/a-21:0/i-24:0/a-13:0) (SMP44917); Cardiolipin Biosynthesis CL(a-13:0/a-21:0/i-24:0/a-15:0) (SMP44918); Cardiolipin Biosynthesis CL(a-13:0/a-21:0/i-24:0/a-17:0) (SMP44919); Cardiolipin Biosynthesis CL(a-13:0/a-21:0/i-24:0/a-21:0) (SMP44920); Cardiolipin Biosynthesis CL(a-13:0/a-21:0/i-24:0/a-25:0) (SMP44921); Cardiolipin Biosynthesis CL(a-13:0/a-21:0/i-24:0/i-12:0) (SMP44922); Cardiolipin Biosynthesis CL(a-13:0/a-21:0/i-24:0/i-13:0) (SMP44923); Cardiolipin Biosynthesis CL(a-13:0/a-21:0/i-24:0/i-14:0) (SMP44924); Cardiolipin Biosynthesis CL(a-13:0/a-21:0/i-24:0/i-15:0) (SMP44925); Cardiolipin Biosynthesis CL(a-13:0/a-21:0/i-24:0/i-16:0) (SMP44926); Cardiolipin Biosynthesis CL(a-13:0/a-21:0/i-24:0/i-17:0) (SMP44927); Cardiolipin Biosynthesis CL(a-13:0/a-21:0/i-24:0/i-18:0) (SMP44928); Cardiolipin Biosynthesis CL(a-13:0/a-21:0/i-24:0/i-19:0) (SMP44929); Cardiolipin Biosynthesis CL(a-13:0/a-21:0/i-24:0/i-20:0) (SMP44930); Cardiolipin Biosynthesis CL(a-13:0/a-21:0/i-24:0/i-21:0) (SMP44931); Cardiolipin Biosynthesis CL(a-13:0/a-21:0/i-24:0/i-22:0) (SMP44932); Cardiolipin Biosynthesis CL(a-13:0/a-21:0/i-24:0/i-24:0) (SMP44933); Cardiolipin Biosynthesis CL(a-13:0/a-25:0/18:2(9Z,11Z)/18:2(9Z,11Z)) (SMP44934); Cardiolipin Biosynthesis CL(a-13:0/a-25:0/18:2(9Z,11Z)/a-13:0) (SMP44935); Cardiolipin Biosynthesis CL(a-13:0/a-25:0/18:2(9Z,11Z)/a-15:0) (SMP44936); Cardiolipin Biosynthesis CL(a-13:0/a-25:0/18:2(9Z,11Z)/a-17:0) (SMP44937); Cardiolipin Biosynthesis CL(a-13:0/a-25:0/18:2(9Z,11Z)/a-21:0) (SMP44938); Cardiolipin Biosynthesis CL(a-13:0/a-25:0/18:2(9Z,11Z)/a-25:0) (SMP44939); Cardiolipin Biosynthesis CL(a-13:0/a-25:0/18:2(9Z,11Z)/i-12:0) (SMP44940); Cardiolipin Biosynthesis CL(a-13:0/a-25:0/18:2(9Z,11Z)/i-13:0) (SMP44941); Cardiolipin Biosynthesis CL(a-13:0/a-25:0/18:2(9Z,11Z)/i-14:0) (SMP44942); Cardiolipin Biosynthesis CL(a-13:0/a-25:0/18:2(9Z,11Z)/i-15:0) (SMP44943); Cardiolipin Biosynthesis CL(a-13:0/a-25:0/18:2(9Z,11Z)/i-16:0) (SMP44944); Cardiolipin Biosynthesis CL(a-13:0/a-25:0/18:2(9Z,11Z)/i-17:0) (SMP44945); Cardiolipin Biosynthesis CL(a-13:0/a-25:0/18:2(9Z,11Z)/i-18:0) (SMP44946); Cardiolipin Biosynthesis CL(a-13:0/a-25:0/18:2(9Z,11Z)/i-19:0) (SMP44947); Cardiolipin Biosynthesis CL(a-13:0/a-25:0/18:2(9Z,11Z)/i-20:0) (SMP44948); Cardiolipin Biosynthesis CL(a-13:0/a-25:0/18:2(9Z,11Z)/i-21:0) (SMP44949); Cardiolipin Biosynthesis CL(a-13:0/a-25:0/18:2(9Z,11Z)/i-22:0) (SMP44950); Cardiolipin Biosynthesis CL(a-13:0/a-25:0/18:2(9Z,11Z)/i-24:0) (SMP44951); Cardiolipin Biosynthesis CL(a-13:0/a-25:0/a-13:0/18:2(9Z,11Z)) (SMP44952); Cardiolipin Biosynthesis CL(a-13:0/a-25:0/a-13:0/a-13:0) (SMP44953); Cardiolipin Biosynthesis CL(a-13:0/a-25:0/a-13:0/a-15:0) (SMP44954); Cardiolipin Biosynthesis CL(a-13:0/a-25:0/a-13:0/a-17:0) (SMP44955); Cardiolipin Biosynthesis CL(a-13:0/a-25:0/a-13:0/a-21:0) (SMP44956); Cardiolipin Biosynthesis CL(a-13:0/a-25:0/a-13:0/a-25:0) (SMP44957); Cardiolipin Biosynthesis CL(a-13:0/a-25:0/a-13:0/i-12:0) (SMP44958); Cardiolipin Biosynthesis CL(a-13:0/a-25:0/a-13:0/i-13:0) (SMP44959); Cardiolipin Biosynthesis CL(a-13:0/a-25:0/a-13:0/i-14:0) (SMP44960); Cardiolipin Biosynthesis CL(a-13:0/a-25:0/a-13:0/i-15:0) (SMP44961); Cardiolipin Biosynthesis CL(a-13:0/a-25:0/a-13:0/i-16:0) (SMP44962)

Protein: Glycerol-3-phosphate acyltransferase 1, mitochondrial (gene GPAM, UniProt Q9HCL2, HMDBP00838, locus 10q25.2); also called GPAT-1 (part 20 of 163)